Listeria grayi DSM 20601 (opencobra/cobratoolbox): Folate metabolism
Organism: Listeria grayi DSM 20601
26 reactions and 14 genes.

1. 4-amino-4-deoxychorismate synthase (ADCS), EC 2.6.1.85
   chorismate + L-glutamine => 4-amino-4-deoxychorismate + L-glutamate(1-)  (cytosol)
   Genes: (525367.9.peg.1900 and 525367.9.peg.1901) or 525367.9.peg.237

2. 4-aminobenzoate synthase (ADCL), EC 4.1.3.38
   4-amino-4-deoxychorismate => 4-Aminobenzoate + H+ + pyruvate  (cytosol)
   Genes: 525367.9.peg.1901

3. dihydropteroate synthase (DHPS)
   2-Amino-4-hydroxy-6-hydroxymethyl-7,8-dihydropteridine + 4-Aminobenzoate => Dihydropteroate + H2O  (cytosol)
   Genes: 525367.9.peg.2132

4. dihydrofolate synthase (DHFS), EC 6.3.2.12, 6.3.2.17
   ATP + Dihydropteroate + L-glutamate(1-) => ADP + 7,8-Dihydrofolate + H+ + phosphate  (cytosol)
   Genes: 525367.9.peg.334

5. dihydrofolate reductase (DHFOR2)
   7,8-Dihydrofolate + NADP+ <=> Folate + NADPH  (cytosol)
   Genes: 525367.9.peg.1773 or 525367.9.peg.2144

6. Dihydrofolate Reductase (DHFR), EC 1.5.1.3
   7,8-Dihydrofolate + H+ + NADPH <=> NADP+ + 5,6,7,8-Tetrahydrofolate  (cytosol)
   Genes: 525367.9.peg.1773 or 525367.9.peg.2144

7. Folylpolyglutamate Synthetase (FPGS)
   ATP + 4 L-glutamate(1-) + 5,6,7,8-Tetrahydrofolate => pentaglutamyl folate (THF) + ADP + 3 H2O + H+ + phosphate  (cytosol)
   Genes: 525367.9.peg.334

8. TetrahydrofolateL-glutamate gamma-ligase (ADP-forming) (FPGS_tm), EC 6.3.2.17
   ATP + L-glutamate(1-) + 5,6,7,8-Tetrahydrofolate => ADP + H+ + phosphate + Tetrahydrofolyl-[Glu](2)  (cytosol)
   Genes: 525367.9.peg.334

9. Formate-Tetrahydrofolate Ligase (FTHFL)
   ATP + Formate + 5,6,7,8-Tetrahydrofolate => 10-Formyltetrahydrofolate + ADP + phosphate  (cytosol)
   Genes: 525367.9.peg.1769

10. Folylpolyglutamate Synthetase (10Fthf) (FPGS7)
   10-Formyltetrahydrofolate + ATP + 4 L-glutamate(1-) => 10-formyltetrahydrofolate-[Glu](5) + ADP + 3 H2O + H+ + phosphate  (cytosol)
   Genes: 525367.9.peg.334

11. Methenyltetrahydrofolate Cyclohydrolase (MTHFC), EC 1.5.1.15, 3.5.4.9
   H2O + 5,10-Methenyltetrahydrofolate <=> 10-Formyltetrahydrofolate + H+  (cytosol)
   Genes: 525367.9.peg.1769 or 525367.9.peg.543

12. dihydropteroate synthase (DHPS2), EC 2.5.1.15
   4-Aminobenzoate + 6-hydroxymethyl-dihydropterin pyrophosphate => Dihydropteroate + Diphosphate  (cytosol)
   Genes: 525367.9.peg.2132

13. dihydropteroate synthase (FOLD3), EC 2.5.1.15
   2-Amino-4-hydroxy-6-hydroxymethyl-7,8-dihydropteridine diphosphate + 4-Aminobenzoate => Dihydropteroate + Diphosphate  (cytosol)
   Genes: 525367.9.peg.2132

14. alkaline phosphatase (Dihydroneopterin) (AKP1), EC 3.1.3.1
   7,8-dihydroneopterin 3-triphosphate(4-) + 3 H2O => Dihydroneopterin + 2 H+ + 3 phosphate  (cytosol)

15. dihydroneopterin aldolase (DHNPA)
   Dihydroneopterin => 2-Amino-4-hydroxy-6-hydroxymethyl-7,8-dihydropteridine + glycolaldehyde  (cytosol)
   Genes: 525367.9.peg.2133

16. 2-amino-4-hydroxy-6-hydroxymethyldihydropteridine diphosphokinase (HPPK)
   2-Amino-4-hydroxy-6-hydroxymethyl-7,8-dihydropteridine + ATP => 2-Amino-4-hydroxy-6-hydroxymethyl-7,8-dihydropteridine diphosphate + AMP + H+  (cytosol)
   Genes: 525367.9.peg.2134

17. dihydroneopterin aldolase (DHNPA2)
   Dihydroneopterin => 6-hydroxymethyl dihydropterin + glycolaldehyde  (cytosol)
   Genes: 525367.9.peg.2133

18. 6-hydroxymethyl-dihydropterin pyrophosphokinase (HPPK2), EC 2.7.6.3
   6-hydroxymethyl dihydropterin + ATP => 6-hydroxymethyl-dihydropterin pyrophosphate + AMP + H+  (cytosol)
   Genes: 525367.9.peg.2134

19. 5-Formethyltetrahydrofolate Cyclo-Ligase (FTHFCL), EC 6.3.3.2
   5-formyltetrahydrofolate(2-) + ATP => ADP + 5,10-Methenyltetrahydrofolate + phosphate  (cytosol)
   Genes: 525367.9.peg.566

20. Methylenetetrahydrofolate Dehydrogenase (NADP) (MTHFD), EC 1.5.1.5
   5,10-Methylenetetrahydrofolate + NADP+ <=> 5,10-Methenyltetrahydrofolate + NADPH  (cytosol)
   Genes: 525367.9.peg.543

21. methylenetetrahydrofolate reductase NADPH2 (METFR)
   5-Methyltetrahydrofolate + NADP+ <=> 2 H+ + 5,10-Methylenetetrahydrofolate + NADPH  (cytosol)
   Genes: 525367.9.peg.628

22. 5-Methyltetrahydrofolate:NAD+ Oxidoreductase / Ec:1.5.1.20 (r0792)
   5-Methyltetrahydrofolate + NAD+ <=> 2 H+ + 5,10-Methylenetetrahydrofolate + NADH  (cytosol)
   Genes: 525367.9.peg.628

23. GTP 7, 8-8, 9-Dihydrolase (r0120), EC 3.5.4.16
   GTP + H2O => Formamidopyrimidine nucleoside triphosphate  (cytosol)
   Genes: 525367.9.peg.1711

24. Formamidopyrimidine Nucleoside Triphosphate 7, 8-8, 9-Dihydrolase (r0775), EC 3.5.4.16
   Formamidopyrimidine nucleoside triphosphate + H2O => 2,5-Diaminopyrimidine nucleoside triphosphate + Formate + H+  (cytosol)
   Genes: 525367.9.peg.1711

25. GTP 7, 8-8, 9-Dihydrolase (r0777), EC 3.5.4.16
   2,5-Diaminopyrimidine nucleoside triphosphate => 2,5-Diamino-6-(5-triphosphoryl-3,4-trihydroxy-2-oxopentyl)- amino-4-oxopyrimidine  (cytosol)
   Genes: 525367.9.peg.1711

26. 2-Amino-4-Hydroxy-6- (Erythro-1, 2, 3-Trihydroxypropyl) Dihydropteridine Triphosphate 7, 8-8, 9-Dihydrolase (r0708), EC 3.5.4.16
   7,8-dihydroneopterin 3-triphosphate(4-) + H2O => 2,5-Diamino-6-(5-triphosphoryl-3,4-trihydroxy-2-oxopentyl)- amino-4-oxopyrimidine  (cytosol)
   Genes: 525367.9.peg.1711